Cardiolipin Biosynthesis CL(a-13:0/i-15:0/i-12:0/a-25:0) (SMP0046335, PW047241)

Organism: Homo sapiens
Category: Disease

Summary:
Cardiolipin (CL) is an important component of the inner mitochondrial membrane where it constitutes about 20% of the total lipid composition. It is essential for the optimal function of numerous enzymes that are involved in mitochondrial energy metabolism. (Wikipedia) Cardiolipin biosynthesis occurs mainly in the mitochondria, but there also exists an alternative synthesis route for CDP-diacylglycerol that takes place in the endoplasmic reticulum. This second route may supplement this pathway. All membrane-localized enzymes are coloured dark green in the image. First, dihydroxyacetone phosphate (or glycerone phosphate) from glycolysis is used by the cytosolic enzyme glycerol-3-phosphate dehydrogenase [NAD(+)] to synthesize sn-glycerol 3-phosphate. Second, the mitochondrial outer membrane enzyme glycerol-3-phosphate acyltransferase esterifies an acyl-group to the sn-1 position of sn-glycerol 3-phosphate to form 1-acyl-sn-glycerol 3-phosphate (lysophosphatidic acid or LPA). Third, the enzyme 1-acyl-sn-glycerol-3-phosphate acyltransferase converts LPA into phosphatidic acid (PA or 1,2-diacyl-sn-glycerol 3-phosphate) by esterifying an acyl-group to the sn-2 position of the glycerol backbone. PA is then transferred to the inner mitochondrial membrane to continue cardiolipin synthesis. Fourth, magnesium-dependent phosphatidate cytidylyltransferase catalyzes the conversion of PA into CDP-diacylglycerol. Fifth, CDP-diacylglycerol--glycerol-3-phosphate 3-phosphatidyltransferase synthesizes phosphatidylglycerophosphate (PGP). Sixth, phosphatidylglycerophosphatase and protein-tyrosine phosphatase dephosphorylates PGP to form phosphatidylglycerol (PG). Last, cardiolipin synthase catalyzes the synthesis of cardiolipin by transferring a phosphatidyl group from a second CDP-diacylglycerol to PG. It requires a divalent metal cation cofactor. Newly synthesized cardiolipins undergo remodeling, a process carried out by the enzyme tafazzin. A mutated tafazzin gene disrupts this post-synthetic remodeling and causes Barth syndrome (BTHS), an X-linked human disease (PMID: 16973164). BTHS patients seem to lack acyl specificity and consequently, many potential cardiolipin species can exist (PMID: 16226238).

Proteins:
Phosphatidate cytidylyltransferase 2 (CDS2, O95674); Cardiolipin synthase (CRLS1, Q9UJA2); CDP-diacylglycerol--glycerol-3-phosphate 3-phosphatidyltransferase, mitochondrial (PGS1, Q32NB8); Glycerol-3-phosphate acyltransferase 1, mitochondrial (GPAM, Q9HCL2); Glycerol-3-phosphate dehydrogenase [NAD(+)], cytoplasmic (GPD1, P21695); Phosphatidylglycerophosphatase and protein-tyrosine phosphatase 1 (PTPMT1, Q8WUK0); 1-acyl-sn-glycerol-3-phosphate acyltransferase epsilon (AGPAT5, Q9NUQ2)

Metabolites:
Anteisotridecanoyl-CoA; CDP-DG(a-13:0/i-15:0); CDP-DG(i-12:0/a-25:0); CL(a-13:0/i-15:0/i-12:0/a-25:0); Coenzyme A; Cytidine monophosphate; Cytidine triphosphate; Dihydroxyacetone phosphate; Glycerol 3-phosphate; Hydrogen Ion; Isopentadecanoyl-CoA; LPA(a-13:0/0:0); NAD; NADH; PA(a-13:0/i-15:0); PG(a-13:0/i-15:0); PGP(a-13:0/i-15:0); Phosphate; Pyrophosphate; Water

Reactions:
1. NADH + Dihydroxyacetone phosphate + Hydrogen Ion => NAD + Glycerol 3-phosphate; enzyme: Glycerol-3-phosphate dehydrogenase [NAD(+)], cytoplasmic (GPD1)
2. Anteisotridecanoyl-CoA + Glycerol 3-phosphate => Coenzyme A + LPA(a-13:0/0:0); enzyme: Glycerol-3-phosphate acyltransferase 1, mitochondrial (GPAM)
3. Isopentadecanoyl-CoA + LPA(a-13:0/0:0) => Coenzyme A + PA(a-13:0/i-15:0); enzyme: 1-acyl-sn-glycerol-3-phosphate acyltransferase epsilon (AGPAT5)
4. Cytidine triphosphate + PA(a-13:0/i-15:0) => CDP-DG(a-13:0/i-15:0) + Pyrophosphate; enzyme: Phosphatidate cytidylyltransferase 2 (CDS2); EC 2.7.7.41
5. CDP-DG(a-13:0/i-15:0) + Glycerol 3-phosphate => Cytidine monophosphate + PGP(a-13:0/i-15:0); enzyme: CDP-diacylglycerol--glycerol-3-phosphate 3-phosphatidyltransferase, mitochondrial (PGS1); EC 2.7.8.5
6. Water + PGP(a-13:0/i-15:0) => PG(a-13:0/i-15:0) + Phosphate; enzyme: Phosphatidylglycerophosphatase and protein-tyrosine phosphatase 1 (PTPMT1)
7. CDP-DG(i-12:0/a-25:0) + PG(a-13:0/i-15:0) => Cytidine monophosphate + CL(a-13:0/i-15:0/i-12:0/a-25:0); enzyme: Cardiolipin synthase (CRLS1)

Linked pathways:
Glycolysis via Dihydroxyacetone phosphate

References:
PMID 16678169, PMID 21173190, PMID 22409430, PMID 18238778, PMID 16460752, PMID 24549054, PMID 7772607, PMID 14702039, PMID 17974005